trans-3-hydroxy-L-proline degradation in Roseicyclus elongatus
Subsystem of Roseibacterium-elongatum (paromita98/RECONSTRUCTION-OF-GENOME-SCALE-METABOLIC-MODEL), a genome-scale metabolic model of Roseicyclus elongatus. It holds 5 reactions.

1. L-Pipecolate:NAD+ 2-oxidoreductase (rxn01578_c0), EC 1.5.1.49, 1.5.1.1
   NAD + L-Pipecolate → 2 H+ + NADH + delta1-Piperideine-2-carboxylate  (cytosol)
   KEGG R02201; MetaNetX MNXR94712

2. L-Pipecolate:NADP+ 2-oxidoreductase (rxn01579_c0), EC 1.5.1.49, 1.5.1.1
   NADP + L-Pipecolate → 2 H+ + NADPH + delta1-Piperideine-2-carboxylate  (cytosol)
   KEGG R02203; MetaNetX MNXR94711

3. trans-L-3-Hydroxyproline hydro-lyase (rxn03037_c0), EC 4.2.1.77
   trans-L-3-Hydroxyproline → H2O + 1-Pyrroline-2-carboxylate  (cytosol)
   KEGG R04374; MetaNetX MNXR108851

4. L-proline:NAD+ 2-oxidoreductase (rxn00928_c0), EC 1.5.1.49, 1.5.1.1
   2 H+ + NADH + 1-Pyrroline-2-carboxylate → NAD + L-Proline  (cytosol)
   KEGG R01246; MetaNetX MNXR106883

5. L-proline:NADP+ 2-oxidoreductase (rxn00930_c0), EC 1.5.1.49, 1.5.1.1
   2 H+ + NADPH + 1-Pyrroline-2-carboxylate → NADP + L-Proline  (cytosol)
   KEGG R01249; MetaNetX MNXR106884